# Cardiolipin Biosynthesis CL(i-13:0/i-16:0/i-19:0/i-14:0) (SMP0058427, PW059352)

Organism: Homo sapiens
Category: Disease

## Description
Cardiolipin (CL) is an important component of the inner mitochondrial membrane where it constitutes about 20% of the total lipid composition. It is essential for the optimal function of numerous enzymes that are involved in mitochondrial energy metabolism. (Wikipedia) Cardiolipin biosynthesis occurs mainly in the mitochondria, but there also exists an alternative synthesis route for CDP-diacylglycerol that takes place in the endoplasmic reticulum. This second route may supplement this pathway. All membrane-localized enzymes are coloured dark green in the image. First, dihydroxyacetone phosphate (or glycerone phosphate) from glycolysis is used by the cytosolic enzyme glycerol-3-phosphate dehydrogenase [NAD(+)] to synthesize sn-glycerol 3-phosphate. Second, the mitochondrial outer membrane enzyme glycerol-3-phosphate acyltransferase esterifies an acyl-group to the sn-1 position of sn-glycerol 3-phosphate to form 1-acyl-sn-glycerol 3-phosphate (lysophosphatidic acid or LPA). Third, the enzyme 1-acyl-sn-glycerol-3-phosphate acyltransferase converts LPA into phosphatidic acid (PA or 1,2-diacyl-sn-glycerol 3-phosphate) by esterifying an acyl-group to the sn-2 position of the glycerol backbone. PA is then transferred to the inner mitochondrial membrane to continue cardiolipin synthesis. Fourth, magnesium-dependent phosphatidate cytidylyltransferase catalyzes the conversion of PA into CDP-diacylglycerol. Fifth, CDP-diacylglycerol--glycerol-3-phosphate 3-phosphatidyltransferase synthesizes phosphatidylglycerophosphate (PGP). Sixth, phosphatidylglycerophosphatase and protein-tyrosine phosphatase dephosphorylates PGP to form phosphatidylglycerol (PG). Last, cardiolipin synthase catalyzes the synthesis of cardiolipin by transferring a phosphatidyl group from a second CDP-diacylglycerol to PG. It requires a divalent metal cation cofactor. Newly synthesized cardiolipins undergo remodeling, a process carried out by the enzyme tafazzin. A mutated tafazzin gene disrupts this post-synthetic remodeling and causes Barth syndrome (BTHS), an X-linked human disease (PMID: 16973164). BTHS patients seem to lack acyl specificity and consequently, many potential cardiolipin species can exist (PMID: 16226238).

## Proteins
Phosphatidate cytidylyltransferase 2 (CDS2, O95674); Cardiolipin synthase (CRLS1, Q9UJA2); CDP-diacylglycerol--glycerol-3-phosphate 3-phosphatidyltransferase, mitochondrial (PGS1, Q32NB8); Glycerol-3-phosphate acyltransferase 1, mitochondrial (GPAM, Q9HCL2); Glycerol-3-phosphate dehydrogenase [NAD(+)], cytoplasmic (GPD1, P21695); Phosphatidylglycerophosphatase and protein-tyrosine phosphatase 1 (PTPMT1, Q8WUK0); 1-acyl-sn-glycerol-3-phosphate acyltransferase epsilon (AGPAT5, Q9NUQ2)

## Metabolites
CDP-DG(i-13:0/i-16:0); CDP-DG(i-19:0/i-14:0); CL(i-13:0/i-16:0/i-19:0/i-14:0); Coenzyme A; Cytidine monophosphate; Cytidine triphosphate; Dihydroxyacetone phosphate; Glycerol 3-phosphate; Hydrogen Ion; Isohexadecanoyl-CoA; Isotridecanoyl-CoA; LPA(i-13:0/0:0); NAD; NADH; PA(i-13:0/i-16:0); PG(i-13:0/i-16:0); PGP(i-13:0/i-16:0); Phosphate; Pyrophosphate; Water

## Reactions and transport
1. NADH + Dihydroxyacetone phosphate + Hydrogen Ion => NAD + Glycerol 3-phosphate; catalysed by Glycerol-3-phosphate dehydrogenase [NAD(+)], cytoplasmic (GPD1)
2. Isotridecanoyl-CoA + Glycerol 3-phosphate => Coenzyme A + LPA(i-13:0/0:0); catalysed by Glycerol-3-phosphate acyltransferase 1, mitochondrial (GPAM)
3. LPA(i-13:0/0:0) + Isohexadecanoyl-CoA => Coenzyme A + PA(i-13:0/i-16:0); catalysed by 1-acyl-sn-glycerol-3-phosphate acyltransferase epsilon (AGPAT5)
4. PA(i-13:0/i-16:0) + Cytidine triphosphate => CDP-DG(i-13:0/i-16:0) + Pyrophosphate; catalysed by Phosphatidate cytidylyltransferase 2 (CDS2); EC 2.7.7.41
5. CDP-DG(i-13:0/i-16:0) + Glycerol 3-phosphate => Cytidine monophosphate + PGP(i-13:0/i-16:0); catalysed by CDP-diacylglycerol--glycerol-3-phosphate 3-phosphatidyltransferase, mitochondrial (PGS1); EC 2.7.8.5
6. Water + PGP(i-13:0/i-16:0) => PG(i-13:0/i-16:0) + Phosphate; catalysed by Phosphatidylglycerophosphatase and protein-tyrosine phosphatase 1 (PTPMT1)
7. PG(i-13:0/i-16:0) + CDP-DG(i-19:0/i-14:0) => Cytidine monophosphate + CL(i-13:0/i-16:0/i-19:0/i-14:0); catalysed by Cardiolipin synthase (CRLS1)

## Linked pathways
Glycolysis via Dihydroxyacetone phosphate

## References
PMID 16678169, PMID 21173190, PMID 22409430, PMID 18238778, PMID 16460752, PMID 24549054, PMID 7772607, PMID 14702039, PMID 17974005